A KEGG organism pathway
Organism: Sulfurovum sp. NBC37-1 (Prokaryotes > Bacteria > Campylobacterota > Sulfurovum)
Derived from the reference map by orthology, which does not show that the pathway is active here.

Reactions
4-Hydroxy-2-oxopentanoate => Pyruvate + Acetaldehyde. Acetaldehyde + Pyruvate <=> 4-Hydroxy-2-oxopentanoate (R00750, EC 4.1.3.39). Catalysed by 4-hydroxy 2-oxovalerate aldolase: SUN_2142.
Phenol => 4-Hydroxybenzoate. 4-Hydroxybenzoate <=> Phenol + CO2 (R01238, EC 4.1.1.61). Catalysed by flavin prenyltransferase: ubiX (SUN_1352).

The pathway described above: Degradation of aromatic compounds - Sulfurovum sp. NBC37-1
KEGG pathway sun01220
Class: Pathway map
